Model Exported from COBRA Toolbox (hongzhonglu/yeast_GEM_multi_omics_analysis): Transport [c, erm]
Organism: Saccharomyces cerevisiae S288C
72 reactions and 3 genes.

- laurate (s_1065) ⇌ laurate (s_2832) in the cytoplasm. laurate transport, cytoplasm-ER membrane, no gene assigned.
- myristate (s_1161) ⇌ myristate (s_2835) in the cytoplasm. myristate transport, cytoplasm-ER membrane, no gene assigned.
- palmitate (s_1286) ⇌ palmitate (s_2836) in the cytoplasm. palmitate transport, cytoplasm-ER membrane, no gene assigned.
- palmitoleate (s_1293) ⇌ palmitoleate (s_2837) in the cytoplasm. palmitoleate transport, cytoplasm-ER membrane, no gene assigned.
- stearate (s_1449) ⇌ stearate (s_2838) in the cytoplasm. stearate transport, cytoplasm-ER membrane, no gene assigned.
- oleate (s_1260) ⇌ oleate (s_2839) in the cytoplasm. oleate transport, cytoplasm-ER membrane, no gene assigned.
- malonyl-CoA (s_1101) ⇌ malonyl-CoA (s_2782) in the cytoplasm. malonyl-CoA transport, cytoplasm-ER membrane, no gene assigned.
- lauroyl-CoA (s_1073) ⇌ lauroyl-CoA (s_2781) in the cytoplasm. lauroyl-CoA transport, cytoplasm-ER membrane, no gene assigned.
- myristoyl-CoA (s_1176) ⇌ myristoyl-CoA (s_2787) in the cytoplasm. myristoyl-CoA transport, cytoplasm-ER membrane, no gene assigned.
- palmitoyl-CoA (s_1302) ⇌ palmitoyl-CoA (s_2789) in the cytoplasm. palmitoyl-CoA transport, cytoplasm-ER membrane, no gene assigned.
- palmitoleoyl-CoA(4-) (s_2877) ⇌ palmitoleoyl-CoA(4-) (s_2819) in the cytoplasm. palmitoleoyl-CoA transport, cytoplasm-ER membrane, no gene assigned.
- stearoyl-CoA (s_1454) ⇌ stearoyl-CoA (s_2791) in the cytoplasm. stearoyl-CoA transport, cytoplasm-ER membrane, no gene assigned.
- oleoyl-CoA (s_1262) ⇌ oleoyl-CoA (s_2821) in the cytoplasm. oleoyl-CoA transport, cytoplasm-ER membrane, no gene assigned.
- icosanoyl-CoA (s_2878) ⇌ icosanoyl-CoA (s_2793) in the cytoplasm. icosanoyl-CoA transport, cytoplasm-ER membrane, no gene assigned.
- docosanoyl-CoA (s_2880) ⇌ docosanoyl-CoA (s_2795) in the cytoplasm. docosanoyl-CoA transport, cytoplasm-ER membrane, no gene assigned.
- tetracosanoyl-CoA (s_1479) ⇌ tetracosanoyl-CoA (s_2797) in the cytoplasm. tetracosanoyl-CoA transport, cytoplasm-ER membrane, no gene assigned.
- hexacosanoyl-CoA (s_0816) ⇌ hexacosanoyl-CoA (s_2816) in the cytoplasm. hexacosanoyl-CoA transport, cytoplasm-ER membrane, no gene assigned.
- H+ (s_0794) ⇌ H+ (s_2783) in the cytoplasm. H+ transport, cytoplasm-ER membrane, no gene assigned.
- H2O (s_0803) ⇌ H2O (s_2808) in the cytoplasm. H2O transport, cytoplasm-ER membrane, encoded by AQY2 or AQY1.
- CO2 (s_0456) ⇌ CO2 (s_2784) in the cytoplasm. CO2 transport, cytoplasm-ER membrane, no gene assigned.
- CoA (s_0529) ⇌ CoA (s_2785) in the cytoplasm. coenzyme A transport, cytoplasm-ER membrane, no gene assigned.
- NADPH (s_1212) ⇌ NADPH (s_2799) in the cytoplasm. NADPH transport, cytoplasm-ER membrane, no gene assigned.
- NADP(+) (s_1207) ⇌ NADP(+) (s_2800) in the cytoplasm. NADP(+) transport, cytoplasm-ER membrane, no gene assigned.
- oxygen (s_1275) ⇌ oxygen (s_2817) in the cytoplasm. O2 transport, cytoplasm-ER membrane, no gene assigned.
- NADH (s_1203) ⇌ NADH (s_2818) in the cytoplasm. NADH transport, cytoplasm-ER membrane, no gene assigned.
- NAD (s_1198) ⇌ NAD (s_2820) in the cytoplasm. NAD transport, cytoplasm-ER membrane, no gene assigned.
- glycerol 3-phosphate (s_0767) ⇌ glycerol 3-phosphate (s_2934) in the cytoplasm. glycerol 3-phosphate transport, cytoplasm-ER membrane, no gene assigned.
- dihydroxyacetone phosphate (s_0629) ⇌ dihydroxyacetone phosphate (s_2939) in the cytoplasm. dihydroxyacetone phosphate transport, cytoplasm-ER membrane, no gene assigned.
- diphosphate (s_0633) ⇌ diphosphate (s_2834) in the cytoplasm. diphosphate transport, cytoplasm-ER membrane, no gene assigned.
- phosphate (s_1322) ⇌ phosphate (s_2966) in the cytoplasm. phosphate transport, cytoplasm-ER membrane, no gene assigned.
- CTP (s_0539) ⇌ CTP (s_3083) in the cytoplasm. CTP transport, cytoplasm-ER membrane, no gene assigned.
- CDP (s_0467) ⇌ CDP (s_3215) in the cytoplasm. CDP transport, cytoplasm-ER membrane, no gene assigned.
- CMP (s_0526) ⇌ CMP (s_3108) in the cytoplasm. CMP transport, cytoplasm-ER membrane, no gene assigned.
- CDP-ethanolamine (s_0474) ⇌ CDP-ethanolamine (s_3216) in the cytoplasm. CDP-ethanolamine transport, cytoplasm-ER membrane, no gene assigned.
- CDP-choline (s_0469) ⇌ CDP-choline (s_3217) in the cytoplasm. CDP-choline transport, cytoplasm-ER membrane, no gene assigned.
- ATP (s_0434) ⇌ ATP (s_2831) in the cytoplasm. ATP transport, cytoplasm-ER membrane, no gene assigned.
- AMP (s_0423) ⇌ AMP (s_2833) in the cytoplasm. AMP transport, cytoplasm-ER membrane, no gene assigned.
- L-serine (s_1039) ⇌ L-serine (s_3107) in the cytoplasm. L-serine transport, cytoplasm-ER membrane, encoded by GAP1.
- myo-inositol (s_1153) ⇌ myo-inositol (s_3117) in the cytoplasm. myo-inositol transport, cytoplasm-ER membrane, no gene assigned.
- S-adenosyl-L-methionine (s_1416) ⇌ S-adenosyl-L-methionine (s_3182) in the cytoplasm. S-adenosyl-L-methionine transport, cytoplasm-ER membrane, no gene assigned.
- S-adenosyl-L-homocysteine (s_1413) ⇌ S-adenosyl-L-homocysteine (s_3183) in the cytoplasm. S-adenosyl-L-homocysteine transport, cytoplasm-ER membrane, no gene assigned.
- episterol (s_0657) ⇌ episterol (s_3432) in the cytoplasm. episterol transport, cytoplasm-ER membrane, no gene assigned.
- fecosterol (s_0700) ⇌ fecosterol (s_3435) in the cytoplasm. fecosterol transport, cytoplasm-ER membrane, no gene assigned.
- lanosterol (s_1059) ⇌ lanosterol (s_3438) in the cytoplasm. lanosterol transport, cytoplasm-ER membrane, no gene assigned.
- ergosterol (s_0666) ⇌ ergosterol (s_3441) in the cytoplasm. ergosterol transport, cytoplasm-ER membrane, no gene assigned.
- zymosterol (s_1569) ⇌ zymosterol (s_3444) in the cytoplasm. zymosterol transport, cytoplasm-ER membrane, no gene assigned.
- diglyceride (1-16:0, 2-16:1) (s_3497) ⇌ diglyceride (1-16:0, 2-16:1) (s_2967) in the cytoplasm. diglyceride (1-16:0, 2-16:1) transport, cytoplasm-ER membrane, no gene assigned.
- diglyceride (1-16:1, 2-16:1) (s_3500) ⇌ diglyceride (1-16:1, 2-16:1) (s_2969) in the cytoplasm. diglyceride (1-16:1, 2-16:1) transport, cytoplasm-ER membrane, no gene assigned.
- diglyceride (1-18:0, 2-16:1) (s_3502) ⇌ diglyceride (1-18:0, 2-16:1) (s_2971) in the cytoplasm. diglyceride (1-18:0, 2-16:1) transport, cytoplasm-ER membrane, no gene assigned.
- diglyceride (1-18:1, 2-16:1) (s_3504) ⇌ diglyceride (1-18:1, 2-16:1) (s_2973) in the cytoplasm. diglyceride (1-18:1, 2-16:1) transport, cytoplasm-ER membrane, no gene assigned.
- diglyceride (1-16:0, 2-18:1) (s_3506) ⇌ diglyceride (1-16:0, 2-18:1) (s_2968) in the cytoplasm. diglyceride (1-16:0, 2-18:1) transport, cytoplasm-ER membrane, no gene assigned.
- diglyceride (1-16:1, 2-18:1) (s_3508) ⇌ diglyceride (1-16:1, 2-18:1) (s_2970) in the cytoplasm. diglyceride (1-16:1, 2-18:1) transport, cytoplasm-ER membrane, no gene assigned.
- diglyceride (1-18:0, 2-18:1) (s_3510) ⇌ diglyceride (1-18:0, 2-18:1) (s_2972) in the cytoplasm. diglyceride (1-18:0, 2-18:1) transport, cytoplasm-ER membrane, no gene assigned.
- diglyceride (1-18:1, 2-18:1) (s_3512) ⇌ diglyceride (1-18:1, 2-18:1) (s_2974) in the cytoplasm. diglyceride (1-18:1, 2-18:1) transport, cytoplasm-ER membrane, no gene assigned.
- 1-phosphatidyl-1D-myo-inositol (1-16:0, 2-16:1) (s_3545) ⇌ 1-phosphatidyl-1D-myo-inositol (1-16:0, 2-16:1) (s_3118) in the cytoplasm. 1-phosphatidyl-1D-myo-inositol (1-16:0, 2-16:1) transport, cytoplasm-ER membrane, no gene assigned.
- 1-phosphatidyl-1D-myo-inositol (1-16:1, 2-16:1) (s_3547) ⇌ 1-phosphatidyl-1D-myo-inositol (1-16:1, 2-16:1) (s_3119) in the cytoplasm. 1-phosphatidyl-1D-myo-inositol (1-16:1, 2-16:1) transport, cytoplasm-ER membrane, no gene assigned.
- 1-phosphatidyl-1D-myo-inositol (1-18:0, 2-16:1) (s_3549) ⇌ 1-phosphatidyl-1D-myo-inositol (1-18:0, 2-16:1) (s_3120) in the cytoplasm. 1-phosphatidyl-1D-myo-inositol (1-18:0, 2-16:1) transport, cytoplasm-ER membrane, no gene assigned.
- 1-phosphatidyl-1D-myo-inositol (1-18:1, 2-16:1) (s_3551) ⇌ 1-phosphatidyl-1D-myo-inositol (1-18:1, 2-16:1) (s_3121) in the cytoplasm. 1-phosphatidyl-1D-myo-inositol (1-18:1, 2-16:1) transport, cytoplasm-ER membrane, no gene assigned.
- 1-phosphatidyl-1D-myo-inositol (1-16:0, 2-18:1) (s_3553) ⇌ 1-phosphatidyl-1D-myo-inositol (1-16:0, 2-18:1) (s_3122) in the cytoplasm. 1-phosphatidyl-1D-myo-inositol (1-16:0, 2-18:1) transport, cytoplasm-ER membrane, no gene assigned.
- 1-phosphatidyl-1D-myo-inositol (1-16:1, 2-18:1) (s_3555) ⇌ 1-phosphatidyl-1D-myo-inositol (1-16:1, 2-18:1) (s_3123) in the cytoplasm. 1-phosphatidyl-1D-myo-inositol (1-16:1, 2-18:1) transport, cytoplasm-ER membrane, no gene assigned.
- 1-phosphatidyl-1D-myo-inositol (1-18:0, 2-18:1) (s_3557) ⇌ 1-phosphatidyl-1D-myo-inositol (1-18:0, 2-18:1) (s_3124) in the cytoplasm. 1-phosphatidyl-1D-myo-inositol (1-18:0, 2-18:1) transport, cytoplasm-ER membrane, no gene assigned.
- 1-phosphatidyl-1D-myo-inositol (1-18:1, 2-18:1) (s_3559) ⇌ 1-phosphatidyl-1D-myo-inositol (1-18:1, 2-18:1) (s_3125) in the cytoplasm. 1-phosphatidyl-1D-myo-inositol (1-18:1, 2-18:1) transport, cytoplasm-ER membrane, no gene assigned.
- sn-glycero-3-phosphocholine (s_3447) ⇌ sn-glycero-3-phosphocholine (s_1433) in the cytoplasm. sn-glycero-3-phosphocholine transport, ER membrane-cytoplasm, no gene assigned.
- ergosterol ester backbone (s_3709) ⇌ ergosterol ester backbone (s_0672) in the cytoplasm. ergosterol ester transport, ER membrane-cytoplasm, no gene assigned. pseudo-reaction part of the SLIMEr formalism (PR #112); units in mg/gDWh
- phosphatidyl-L-serine backbone (s_3710) ⇌ phosphatidyl-L-serine backbone (s_1337) in the cytoplasm. phosphatidyl-L-serine transport, ER membrane-cytoplasm, no gene assigned. pseudo-reaction part of the SLIMEr formalism (PR #112); units in mg/gDWh
- phosphatidylcholine backbone (s_3711) ⇌ phosphatidylcholine backbone (s_1346) in the cytoplasm. phosphatidylcholine transport, ER membrane-cytoplasm, no gene assigned. pseudo-reaction part of the SLIMEr formalism (PR #112); units in mg/gDWh
- phosphatidylethanolamine backbone (s_3712) ⇌ phosphatidylethanolamine backbone (s_1351) in the cytoplasm. phosphatidylethanolamine transport, ER membrane-cytoplasm, no gene assigned. pseudo-reaction part of the SLIMEr formalism (PR #112); units in mg/gDWh
- triglyceride backbone (s_3713) ⇌ triglyceride backbone (s_1524) in the cytoplasm. triglyceride transport, ER membrane-cytoplasm, no gene assigned. pseudo-reaction part of the SLIMEr formalism (PR #112); units in mg/gDWh
- phosphatidate backbone (s_3730) → phosphatidate backbone (s_3731) in the cytoplasm. phosphatidate transport, no gene assigned. pseudo-reaction part of the SLIMEr formalism (PR #112); units in mg/gDWh
- diglyceride backbone (s_3732) → diglyceride backbone (s_3733) in the cytoplasm. diglyceride transport, no gene assigned. pseudo-reaction part of the SLIMEr formalism (PR #112); units in mg/gDWh
- sn-2-acyl-1-lysophosphatidylinositol backbone (s_3734) → sn-2-acyl-1-lysophosphatidylinositol backbone (s_3735) in the cytoplasm. sn-2-acyl-1-lysophosphatidylinositol transport, no gene assigned. pseudo-reaction part of the SLIMEr formalism (PR #112); units in mg/gDWh
- ATP (s_0434) + ADP (s_3987) ⇌ ADP (s_0394) + ATP (s_2831) in the cytoplasm. ATP transport, no gene assigned.

Genes: AQY2, AQY1, GAP1